One subsystem of Gut microbiome atlas model msp_0567, a genome-scale metabolic model of Firmicutes bacterium CAG:475 (metagenomic species pangenome msp_0567): 17 reactions.
The model file names no subsystems; reactions are grouped by the subsystem or pathway that their identifiers have in BiGG, VMH, KEGG or MetaCyc, so a group may be only a fragment of its pathway.

- ATP + Oxaloacetate + H+ → ADP + CO2 + Phosphoenolpyruvate in the cytosol. ATP:oxaloacetate carboxy-lyase (transphosphorylating) (EC 4.1.1.49), no gene assigned.
- 2-Phospho-D-glycerate ⇌ H2O + Phosphoenolpyruvate in the cytosol. 2-Phospho-D-glycerate hydro-lyase (EC 4.2.1.11), no gene assigned.
- NADH + Pyruvate + H+ → NAD + L-Lactate in the cytosol. (S)-Lactate:NAD+ oxidoreductase (EC 1.1.1.27), no gene assigned.
- NAD + Ethanol ⇌ NADH + H+ + Acetaldehyde in the cytosol. Ethanol:NAD+ oxidoreductase (EC 1.1.1.1, 1.1.1.71), no gene assigned.
- H2O + NAD + Acetaldehyde → NADH + Acetate + 2 H+ in the cytosol. Acetaldehyde:NAD+ oxidoreductase (EC 1.2.1.3, 1.2.1.5), no gene assigned.
- H2O + NADP + Acetaldehyde → NADPH + Acetate + 2 H+ in the cytosol. Acetaldehyde:NADP+ oxidoreductase (EC 1.2.1.3, 1.2.1.5, 1.2.1.4), no gene assigned.
- Glucose-1-phosphate ⇌ D-glucose-6-phosphate in the cytosol. alpha-D-Glucose 1-phosphate 1,6-phosphomutase (EC 5.4.2.2, 5.4.2.5), no gene assigned.
- D-glucose-6-phosphate ⇌ beta-D-Glucose 6-phosphate in the cytosol. alpha-D-Glucose 6-phosphate ketol-isomerase (EC 5.1.3.15, 5.3.1.9), no gene assigned.
- beta-D-Glucose 6-phosphate ⇌ D-fructose-6-phosphate in the cytosol. beta-D-Glucose 6-phosphate ketol-isomerase (EC 5.3.1.9), no gene assigned.
- Glyceraldehyde3-phosphate ⇌ Glycerone-phosphate in the cytosol. D-Glyceraldehyde-3-phosphate ketol-isomerase (EC 5.3.1.1), no gene assigned.
- NAD + Phosphate + Glyceraldehyde3-phosphate ⇌ NADH + 1,3-Bisphospho-D-glycerate in the cytosol. D-Glyceraldehyde-3-phosphate:NAD+ oxidoreductase(phosphorylating) (EC 1.2.1.12, 1.2.1.13, 1.2.1.59), no gene assigned.
- ADP + 1,3-Bisphospho-D-glycerate → ATP + H+ + 3-Phosphoglycerate in the cytosol. ATP:3-phospho-D-glycerate 1-phosphotransferase (EC 2.7.2.3), no gene assigned.
- 2-Phospho-D-glycerate ⇌ 3-Phosphoglycerate in the cytosol. 2-Phospho-D-glycerate 2,3-phosphomutase (EC 5.4.2.1, 5.4.2.4), no gene assigned.
- D-Glucose ⇌ beta-D-Glucose in the cytosol. alpha-D-Glucose 1-epimerase (EC 5.1.3.3), no gene assigned.
- ATP + beta-D-Glucose → ADP + beta-D-Glucose 6-phosphate in the cytosol. ATP:D-glucose 6-phosphotransferase (EC 2.7.1.1, 2.7.1.2), no gene assigned.
- CoA + Pyruvate + 2 Oxidizedferredoxin → CO2 + Acetyl-CoA + 2 H+ + 2 Reducedferredoxin in the cytosol. pyruvate:ferredoxin 2-oxidoreductase (CoA-acetylating) (EC 1.2.7.1), no gene assigned.
- Acetyl-CoA + Dihydrolipoamide ⇌ CoA + S-Acetyldihydrolipoamide in the cytosol. acetyl-CoA:enzyme N6-(dihydrolipoyl)lysine S-acetyltransferase (EC 2.3.1.12), no gene assigned.

Subsystem: Glycolysis / Gluconeogenesis